One subsystem of AGORA2 Alloscardovia omnicolens 1036 GVAG 103 587 17548 30 31, a genome-scale metabolic model of Alloscardovia omnicolens 1036 GVAG 103 587 17548 30 31, version 2.01: 3 reactions and 7 genes.

1. 5aizc decarboxylase, EC 4.1.1.21
   5-amino-1-(5-phospho-D-ribosyl)imidazole-4-carboxylate + H+ -> 5-amino-1-(5-phospho-D-ribosyl)imidazole + CO2  (cytosol)
   Genes: (AC986_RS00065 and AC986_RS00060) or AC986_RS00060 or AC986_RS00065

2. adenosine hydrolase, EC 3.2.2.8
   Adenosine + H2O -> Adenine + D-ribose  (cytosol)
   Genes: AC986_RS06420 or AC986_RS07115 or AC986_RS04760

3. xanthine phosphoribosyltransferase, EC 2.4.2.22, 2.4.2.8
   5-Phospho-alpha-D-ribose 1-diphosphate + Xanthine -> Diphosphate + Xanthosine 5-phosphate  (cytosol)
   Genes: AC986_RS03170 or AC986_RS00970

Genes: AC986_RS00065, AC986_RS00060, AC986_RS06420, AC986_RS07115, AC986_RS04760, AC986_RS03170, AC986_RS00970

Subsystem: Purine catabolism